A KEGG organism pathway
Organism: Geodermatophilus obscurus (Prokaryotes > Bacteria > Actinomycetota > Geodermatophilus) (part 5 of 8)
Genes are placed on KEGG's reference pathway by orthology. The organism may not use every step.

[Reaction sequence 79]
Step 4: 4-Amino-5-hydroxymethyl-2-methylpyrimidine diphosphate + 4-Methyl-5-(2-phosphooxyethyl)thiazole <=> Thiamin monophosphate. 4-Amino-5-hydroxymethyl-2-methylpyrimidine diphosphate + 4-Methyl-5-(2-phosphooxyethyl)thiazole <=> Diphosphate + Thiamin monophosphate (R03223, EC 2.5.1.3). Catalysed by thiamine-phosphate pyrophosphorylase: Gobs_5050.

[Reaction sequence 80]
Step 1: Starch <=> D-Glucose 1-phosphate. Starch + Orthophosphate <=> Amylose + D-Glucose 1-phosphate (R02111, EC 2.4.1.1). Catalysed by glycogen phosphorylase: Gobs_4099; 4-alpha-glucanotransferase: Gobs_3093.
Step 2: D-Glucose 1-phosphate <=> D-Glucose 6-phosphate (R08639, EC 5.4.2.2). Catalysed by phosphoglucomutase: Gobs_5043.

[Reaction sequence 81 (genes listed for only part of it)]
Step 1: GMP <=> Guanosine. GMP + H2O <=> Guanosine + Orthophosphate (R01227, EC 3.1.3.5). Catalysed by 5'-nucleotidase: Gobs_3391; 5'-nucleotidase: Gobs_4181.
Step 2: Guanosine <=> Guanine. Guanosine + Orthophosphate <=> Guanine + alpha-D-Ribose 1-phosphate (R02147, EC 2.4.2.1). Catalysed by purine-nucleoside phosphorylase: Gobs_4378; purine-nucleoside/S-methyl-5'-thioadenosine phosphorylase / adenosine deaminase: Gobs_3258.
Step 3: Guanine <=> Xanthine. Reaction R01676. No gene is listed for this step.
Step 4: Xanthine <=> Urate. Reaction R02103 or R02107. No gene is listed for this step.

[Further reactions]
Acetoacetyl-[acp] <=> (3R)-3-Hydroxybutanoyl-[acyl-carrier protein]. (3R)-3-Hydroxybutanoyl-[acyl-carrier protein] + NADP+ <=> Acetoacetyl-[acp] + NADPH + H+ (R04533, EC 1.1.1.100). Catalysed by 3-oxoacyl-[acyl-carrier protein] reductase: Gobs_0307, Gobs_0738, Gobs_2079, Gobs_2139, Gobs_3235, Gobs_3777, Gobs_3826.
Butyryl-[acp] + Malonyl-[acyl-carrier protein] <=> 3-Oxohexanoyl-[acp]. Butyryl-[acp] + Malonyl-[acyl-carrier protein] <=> 3-Oxohexanoyl-[acp] + CO2 + Acyl-carrier protein (R04952, EC 2.3.1.179). Catalysed by 3-oxoacyl-[acyl-carrier-protein] synthase II: Gobs_3513.
3-Oxohexanoyl-[acp] <=> (3R)-3-Hydroxyhexanoyl-[acyl-carrier protein]. (3R)-3-Hydroxyhexanoyl-[acyl-carrier protein] + NADP+ <=> 3-Oxohexanoyl-[acp] + NADPH + H+ (R04953, EC 1.1.1.100). Catalysed by 3-oxoacyl-[acyl-carrier protein] reductase: Gobs_0307, Gobs_0738, Gobs_2079, Gobs_2139, Gobs_3235, Gobs_3777, Gobs_3826.
Hexanoyl-[acp] + Malonyl-[acyl-carrier protein] <=> 3-Oxooctanoyl-[acp]. Hexanoyl-[acp] + Malonyl-[acyl-carrier protein] <=> 3-Oxooctanoyl-[acp] + CO2 + Acyl-carrier protein (R04957, EC 2.3.1.179). Catalysed by 3-oxoacyl-[acyl-carrier-protein] synthase II: Gobs_3513.
3-Oxooctanoyl-[acp] <=> (3R)-3-Hydroxyoctanoyl-[acyl-carrier protein]. (3R)-3-Hydroxyoctanoyl-[acyl-carrier protein] + NADP+ <=> 3-Oxooctanoyl-[acp] + NADPH + H+ (R04536, EC 1.1.1.100). Catalysed by 3-oxoacyl-[acyl-carrier protein] reductase: Gobs_0307, Gobs_0738, Gobs_2079, Gobs_2139, Gobs_3235, Gobs_3777, Gobs_3826.
Octanoyl-[acp] + Malonyl-[acyl-carrier protein] <=> 3-Oxodecanoyl-[acp]. Octanoyl-[acp] + Malonyl-[acyl-carrier protein] <=> 3-Oxodecanoyl-[acp] + CO2 + Acyl-carrier protein (R04960, EC 2.3.1.179). Catalysed by 3-oxoacyl-[acyl-carrier-protein] synthase II: Gobs_3513.
3-Oxodecanoyl-[acp] <=> (3R)-3-Hydroxydecanoyl-[acyl-carrier protein]. (3R)-3-Hydroxydecanoyl-[acyl-carrier protein] + NADP+ <=> 3-Oxodecanoyl-[acp] + NADPH (R04534, EC 1.1.1.100). Catalysed by 3-oxoacyl-[acyl-carrier protein] reductase: Gobs_0307, Gobs_0738, Gobs_2079, Gobs_2139, Gobs_3235, Gobs_3777, Gobs_3826.
Decanoyl-[acp] + Malonyl-[acyl-carrier protein] <=> 3-Oxododecanoyl-[acp]. Decanoyl-[acp] + Malonyl-[acyl-carrier protein] <=> 3-Oxododecanoyl-[acp] + CO2 + Acyl-carrier protein (R04963, EC 2.3.1.179). Catalysed by 3-oxoacyl-[acyl-carrier-protein] synthase II: Gobs_3513.
3-Oxododecanoyl-[acp] <=> (3R)-3-Hydroxydodecanoyl-[acyl-carrier protein]. (3R)-3-Hydroxydodecanoyl-[acyl-carrier protein] + NADP+ <=> 3-Oxododecanoyl-[acp] + NADPH + H+ (R04964, EC 1.1.1.100). Catalysed by 3-oxoacyl-[acyl-carrier protein] reductase: Gobs_0307, Gobs_0738, Gobs_2079, Gobs_2139, Gobs_3235, Gobs_3777, Gobs_3826.
Dodecanoyl-[acyl-carrier protein] + Malonyl-[acyl-carrier protein] <=> 3-Oxotetradecanoyl-[acp]. Dodecanoyl-[acyl-carrier protein] + Malonyl-[acyl-carrier protein] <=> 3-Oxotetradecanoyl-[acp] + CO2 + Acyl-carrier protein (R04726, EC 2.3.1.179). Catalysed by 3-oxoacyl-[acyl-carrier-protein] synthase II: Gobs_3513.
3-Oxotetradecanoyl-[acp] <=> (3R)-3-Hydroxytetradecanoyl-[acyl-carrier protein]. (3R)-3-Hydroxytetradecanoyl-[acyl-carrier protein] + NADP+ <=> 3-Oxotetradecanoyl-[acp] + NADPH + H+ (R04566, EC 1.1.1.100). Catalysed by 3-oxoacyl-[acyl-carrier protein] reductase: Gobs_0307, Gobs_0738, Gobs_2079, Gobs_2139, Gobs_3235, Gobs_3777, Gobs_3826.
Tetradecanoyl-[acp] + Malonyl-[acyl-carrier protein] <=> 3-Oxohexadecanoyl-[acp]. Tetradecanoyl-[acp] + Malonyl-[acyl-carrier protein] <=> 3-Oxohexadecanoyl-[acp] + CO2 + Acyl-carrier protein (R04968, EC 2.3.1.179). Catalysed by 3-oxoacyl-[acyl-carrier-protein] synthase II: Gobs_3513.
3-Oxohexadecanoyl-[acp] <=> (3R)-3-Hydroxypalmitoyl-[acyl-carrier protein]. (3R)-3-Hydroxypalmitoyl-[acyl-carrier protein] + NADP+ <=> 3-Oxohexadecanoyl-[acp] + NADPH + H+ (R04543, EC 1.1.1.100). Catalysed by 3-oxoacyl-[acyl-carrier protein] reductase: Gobs_0307, Gobs_0738, Gobs_2079, Gobs_2139, Gobs_3235, Gobs_3777, Gobs_3826.
(25R)-3alpha,7alpha,12alpha-Trihydroxy-5beta-cholestan-26-oyl-CoA <=> (25S)-3alpha,7alpha,12alpha-Trihydroxy-5beta-cholestan-26-oyl-CoA (R08734, EC 5.1.99.4). Catalysed by alpha-methylacyl-CoA racemase: Gobs_2231.
(25R)-3alpha,7alpha-Dihydroxy-5beta-cholestanoyl-CoA <=> (25S)-3alpha,7alpha-Dihydroxy-5beta-cholestanoyl-CoA (R08739, EC 5.1.99.4). Catalysed by alpha-methylacyl-CoA racemase: Gobs_2231.
3-Oxopropanoate <=> 3-Hydroxypropanoate. 3-Hydroxypropanoate + NADP+ <=> 3-Oxopropanoate + NADPH + H+ (R09289, EC 1.1.1.-). Catalysed by 3-hydroxy acid dehydrogenase / malonic semialdehyde reductase: Gobs_3795.
3-Hydroxypropionyl-CoA <=> Propenoyl-CoA. 3-Hydroxypropionyl-CoA <=> Propenoyl-CoA + H2O (R03045, EC 4.2.1.17). Catalysed by enoyl-CoA hydratase: Gobs_3773.
Long-chain trans-2-enoyl-[acyl-carrier protein] => Long-chain acyl-[acyl-carrier protein]. Long-chain acyl-[acyl-carrier protein] + NAD+ <=> Long-chain trans-2-enoyl-[acyl-carrier protein] + NADH + H+ (R13261, EC 1.3.1.118). Catalysed by meromycolic acid enoyl-[acyl-carrier protein] reductase: Gobs_2105.
Very-long-chain trans-2-enoyl-[acyl-carrier protein] => Very-long-chain acyl-[acyl-carrier protein]. Very-long-chain acyl-[acyl-carrier protein] + NAD+ <=> Very-long-chain trans-2-enoyl-[acyl-carrier protein] + NADH + H+ (R13265, EC 1.3.1.118). Catalysed by meromycolic acid enoyl-[acyl-carrier protein] reductase: Gobs_2105.
Ultra-long-chain mono-unsaturated trans-2-enoyl-[acyl-carrier protein] <=> Ultra-long-chain mono-unsaturated acyl-[acyl-carrier protein]. Ultra-long-chain mono-unsaturated acyl-[acyl-carrier protein] + NAD+ <=> Ultra-long-chain mono-unsaturated trans-2-enoyl-[acyl-carrier protein] + NADH + H+ (R13269, EC 1.3.1.118). Catalysed by meromycolic acid enoyl-[acyl-carrier protein] reductase: Gobs_2105.
Ultra-long-chain di-unsaturated trans-2-enoyl-[acyl-carrier protein] <=> Ultra-long-chain di-unsaturated acyl-[acyl-carrier protein]. Ultra-long-chain di-unsaturated acyl-[acyl-carrier protein] + NAD+ <=> Ultra-long-chain di-unsaturated trans-2-enoyl-[acyl-carrier protein] + NADH + H+ (R13273, EC 1.3.1.118). Catalysed by meromycolic acid enoyl-[acyl-carrier protein] reductase: Gobs_2105.
OPC8-CoA <=> trans-2-Enoyl-OPC8-CoA. OPC8-CoA + FAD <=> trans-2-Enoyl-OPC8-CoA + FADH2 (R07888, EC 1.3.3.6). Catalysed by acyl-CoA oxidase: Gobs_0304.
3-Oxo-OPC8-CoA <=> OPC6-CoA. OPC6-CoA + Acetyl-CoA <=> CoA + 3-Oxo-OPC8-CoA (R07891, EC 2.3.1.16). Catalysed by acetyl-CoA acyltransferase: Gobs_0031, Gobs_1886.
OPC6-CoA <=> trans-2-Enoyl-OPC6-CoA. OPC6-CoA + FAD <=> trans-2-Enoyl-OPC6-CoA + FADH2 (R07892, EC 1.3.3.6). Catalysed by acyl-CoA oxidase: Gobs_0304.
3-Oxo-OPC6-CoA <=> OPC4-CoA. OPC4-CoA + Acetyl-CoA <=> CoA + 3-Oxo-OPC6-CoA (R07895, EC 2.3.1.16). Catalysed by acetyl-CoA acyltransferase: Gobs_0031, Gobs_1886.
OPC4-CoA <=> trans-2-Enoyl-OPC4-CoA. OPC4-CoA + FAD <=> trans-2-Enoyl-OPC4-CoA + FADH2 (R07896, EC 1.3.3.6). Catalysed by acyl-CoA oxidase: Gobs_0304.
3-Oxo-OPC4-CoA <=> (+)-7-Isojasmonic acid CoA. (+)-7-Isojasmonic acid CoA + Acetyl-CoA <=> CoA + 3-Oxo-OPC4-CoA (R07899, EC 2.3.1.16). Catalysed by acetyl-CoA acyltransferase: Gobs_0031, Gobs_1886.
Acetoacetyl-CoA <=> (R)-3-Hydroxybutanoyl-CoA. (R)-3-Hydroxybutanoyl-CoA + NADP+ <=> Acetoacetyl-CoA + NADPH + H+ (R01977, EC 1.1.1.36). Catalysed by acetoacetyl-CoA reductase: Gobs_2422.
(2S)-Ethylmalonyl-CoA <=> (2R)-Ethylmalonyl-CoA (R09979, EC 5.1.99.1). Catalysed by methylmalonyl-CoA/ethylmalonyl-CoA epimerase: Gobs_4113.
(2R)-Ethylmalonyl-CoA <=> (2S)-Methylsuccinyl-CoA (R09292, EC 5.4.99.63). Catalysed by ethylmalonyl-CoA mutase: Gobs_4128.
2-Oxoglutarate <=> L-Glutamate. L-Glutamate + NADP+ + H2O <=> 2-Oxoglutarate + Ammonia + NADPH + H+ (R00248, EC 1.4.1.13, 1.4.1.4). Catalysed by glutamate dehydrogenase (NADP+): Gobs_4441; glutamate synthase (NADPH) large chain: Gobs_3213; glutamate synthase (NADPH) small chain: Gobs_3212.
D-Erythrose 4-phosphate + Glycerone phosphate <=> Sedoheptulose 1,7-bisphosphate. Sedoheptulose 1,7-bisphosphate <=> Glycerone phosphate + D-Erythrose 4-phosphate (R01829, EC 4.1.2.13). Catalysed by fructose-bisphosphate aldolase, class II: Gobs_4782.
5'-Methylthioadenosine <=> S-Methyl-5-thio-D-ribose 1-phosphate. 5'-Methylthioadenosine + Orthophosphate <=> Adenine + S-Methyl-5-thio-D-ribose 1-phosphate (R01402, EC 2.4.2.28). Catalysed by purine-nucleoside/S-methyl-5'-thioadenosine phosphorylase / adenosine deaminase: Gobs_3258.
S-Methyl-5-thio-D-ribose 1-phosphate <=> S-Methyl-5-thio-D-ribulose 1-phosphate (R04420, EC 5.3.1.23). Catalysed by methylthioribose-1-phosphate isomerase: Gobs_3385.
(5S,6S)-6-Amino-5-hydroxycyclohexa-1,3-diene-1-carboxylate <=> (1R,6S)-6-Amino-5-oxocyclohex-2-ene-1-carboxylate (R09707, EC 5.3.3.17). Catalysed by trans-2,3-dihydro-3-hydroxyanthranilate isomerase: Gobs_1135.
Dolichyl phosphate D-mannose + [Protein]-L-serine <=> (Man)1 (Ser/Thr)1. Dolichyl phosphate D-mannose + [Protein]-L-serine <=> Dolichyl phosphate + G13027 (R07620, EC 2.4.1.109). Catalysed by dolichyl-phosphate-mannose-protein mannosyltransferase: Gobs_0896.
L-2-Aminoadipate 6-semialdehyde <=> L-2-Aminoadipate (R13037). Catalysed by L-aminoadipate-semialdehyde dehydrogenase: Gobs_1939.
L-2-Aminoadipate <=> 2-Oxoadipate. L-2-Aminoadipate + 2-Oxoglutarate <=> 2-Oxoadipate + L-Glutamate (R01939, EC 2.6.1.39). Catalysed by 2-aminoadipate transaminase: Gobs_5087.
D-Glycerate <=> 2-Phospho-D-glycerate. D-Glycerate + ATP <=> 2-Phospho-D-glycerate + ADP (R08572, EC 2.7.1.165). Catalysed by glycerate 2-kinase: Gobs_1476.
2-Phosphoglycolate <=> Glycolate. 2-Phosphoglycolate + H2O <=> Glycolate + Orthophosphate (R01334, EC 3.1.3.18). Catalysed by phosphoglycolate phosphatase: Gobs_0568.
Glycolate + Oxygen <=> Glyoxylate + Hydrogen peroxide (R00475, EC 1.1.3.15). Catalysed by glycolate dehydrogenase FAD-linked subunit: Gobs_0127, Gobs_0250, Gobs_4799; glycolate dehydrogenase FAD-binding subunit: Gobs_4800; glycolate dehydrogenase iron-sulfur subunit: Gobs_0251, Gobs_4801.
Glyoxylate + L-Glutamate <=> 2-Oxoglutarate + Glycine. Glycine + 2-Oxoglutarate <=> Glyoxylate + L-Glutamate (R00372, EC 2.6.1.-). Catalysed by 2-aminoadipate transaminase: Gobs_5087.
Glyoxylate <=> Glycine. L-Alanine + Glyoxylate <=> Pyruvate + Glycine (R00369, EC 2.6.1.-). Catalysed by 2-aminoadipate transaminase: Gobs_5087.
Malonyl-[acp] methyl ester <=> 3-Ketoglutaryl-[acp] methyl ester. Malonyl-[acp] methyl ester + Malonyl-[acyl-carrier protein] <=> 3-Ketoglutaryl-[acp] methyl ester + CO2 + Acyl-carrier protein (R10115, EC 2.3.1.179). Catalysed by 3-oxoacyl-[acyl-carrier-protein] synthase II: Gobs_3513.
3-Ketoglutaryl-[acp] methyl ester <=> 3-Hydroxyglutaryl-[acp] methyl ester. 3-Ketoglutaryl-[acp] methyl ester + NADPH + H+ <=> 3-Hydroxyglutaryl-[acp] methyl ester + NADP+ (R10116, EC 1.1.1.100). Catalysed by 3-oxoacyl-[acyl-carrier protein] reductase: Gobs_0307, Gobs_0738, Gobs_2079, Gobs_2139, Gobs_3235, Gobs_3777, Gobs_3826.
Glutaryl-[acp] methyl ester <=> 3-Ketopimeloyl-[acp] methyl ester. Glutaryl-[acp] methyl ester + Malonyl-[acyl-carrier protein] <=> 3-Ketopimeloyl-[acp] methyl ester + CO2 + Acyl-carrier protein (R10119, EC 2.3.1.179). Catalysed by 3-oxoacyl-[acyl-carrier-protein] synthase II: Gobs_3513.
3-Ketopimeloyl-[acp] methyl ester <=> 3-Hydroxypimeloyl-[acp] methyl ester. 3-Ketopimeloyl-[acp] methyl ester + NADPH + H+ <=> 3-Hydroxypimeloyl-[acp] methyl ester + NADP+ (R10120, EC 1.1.1.100). Catalysed by 3-oxoacyl-[acyl-carrier protein] reductase: Gobs_0307, Gobs_0738, Gobs_2079, Gobs_2139, Gobs_3235, Gobs_3777, Gobs_3826.
2-Polyprenyl-6-hydroxyphenol <=> 2-Polyprenyl-6-methoxyphenol. 2-Polyprenyl-6-hydroxyphenol + S-Adenosyl-L-methionine <=> 2-Polyprenyl-6-methoxyphenol + S-Adenosyl-L-homocysteine (R08769, EC 2.1.1.222). Catalysed by 2-polyprenyl-6-hydroxyphenyl methylase / 3-demethylubiquinone-9 3-methyltransferase: Gobs_2384, Gobs_4822.
2-Methoxy-6-all-trans-polyprenyl-1,4-benzoquinol <=> 5-Methoxy-2-methyl-3-(all-trans-polyprenyl)benzene-1,4-diol. S-Adenosyl-L-methionine + 2-Methoxy-6-all-trans-polyprenyl-1,4-benzoquinol <=> S-Adenosyl-L-homocysteine + 5-Methoxy-2-methyl-3-(all-trans-polyprenyl)benzene-1,4-diol (R09737, EC 2.1.1.201). Catalysed by demethylmenaquinone methyltransferase / 2-methoxy-6-polyprenyl-1,4-benzoquinol methylase: Gobs_4560.
3-Demethylubiquinol <=> Ubiquinol. S-Adenosyl-L-methionine + 3-Demethylubiquinol <=> S-Adenosyl-L-homocysteine + Ubiquinol (R12657, EC 2.1.1.64). Catalysed by 2-polyprenyl-6-hydroxyphenyl methylase / 3-demethylubiquinone-9 3-methyltransferase: Gobs_2384, Gobs_4822.
UDP-glucose <=> UDP-glucuronate. UDP-glucose + H2O + 2 NAD+ <=> UDP-glucuronate + 2 NADH + 2 H+ (R00286, EC 1.1.1.22). Catalysed by UDPglucose 6-dehydrogenase: Gobs_0421, Gobs_0912.
Xylitol <=> D-Xylulose. Xylitol + NAD+ <=> D-Xylulose + NADH + H+ (R01896, EC 1.1.1.14). Catalysed by L-iditol 2-dehydrogenase: Gobs_2793.
D-Xylulose <=> D-Xylulose 5-phosphate. ATP + D-Xylulose <=> ADP + D-Xylulose 5-phosphate (R01639, EC 2.7.1.17). Catalysed by xylulokinase: Gobs_2984, Gobs_4202.
trans-Cinnamate <=> cis-3-(3-Carboxyethenyl)-3,5-cyclohexadiene-1,2-diol. trans-Cinnamate + Oxygen + NADH + H+ <=> cis-3-(3-Carboxyethenyl)-3,5-cyclohexadiene-1,2-diol + NAD+ (R06783, EC 1.14.12.19). Catalysed by 3-phenylpropionate/trans-cinnamate dioxygenase ferredoxin component: Gobs_2066.
trans-3-Hydroxycinnamate <=> trans-2,3-Dihydroxycinnamate. trans-3-Hydroxycinnamate + Oxygen + NADH + H+ <=> trans-2,3-Dihydroxycinnamate + H2O + NAD+ (R06787, EC 1.14.13.127). Catalysed by 3-(3-hydroxy-phenyl)propionate hydroxylase: Gobs_1919, Gobs_4947.
2-Hydroxy-6-ketononatrienedioate <=> 2-Hydroxy-2,4-pentadienoate. 2-Hydroxy-6-ketononatrienedioate + H2O <=> 2-Hydroxy-2,4-pentadienoate + Fumarate (R06789, EC 3.7.1.14). Catalysed by 2-hydroxy-6-oxonona-2,4-dienedioate hydrolase: Gobs_1240.
p-Tolualdehyde <=> Toluate. p-Tolualdehyde + NADP+ + H2O <=> Toluate + NADPH + H+ (R05289, EC 1.2.1.28). Catalysed by benzaldehyde dehydrogenase (NAD): Gobs_2192.
2-Methylbenzaldehyde <=> o-Toluate. 2-Methylbenzaldehyde + NADP+ + H2O <=> o-Toluate + NADPH + H+ (R05663, EC 1.2.1.28). Catalysed by benzaldehyde dehydrogenase (NAD): Gobs_2192.
3-Methylbenzaldehyde <=> m-Methylbenzoate. 3-Methylbenzaldehyde + NADP+ + H2O <=> m-Methylbenzoate + NADPH + H+ (R05664, EC 1.2.1.28). Catalysed by benzaldehyde dehydrogenase (NAD): Gobs_2192.
(Z)-But-2-ene-1,2,3-tricarboxylate <=> (2S,3R)-3-Hydroxybutane-1,2,3-tricarboxylate. (2S,3R)-3-Hydroxybutane-1,2,3-tricarboxylate <=> (Z)-But-2-ene-1,2,3-tricarboxylate + H2O (R04425, EC 4.2.1.99). Catalysed by aconitate hydratase A / 2-methylisocitrate dehydratase: Gobs_2080, Gobs_2830.
Oxaloacetate <=> L-Aspartate. L-Aspartate + 2-Oxoglutarate <=> Oxaloacetate + L-Glutamate (R00355, EC 2.6.1.1). Catalysed by aspartate aminotransferase: Gobs_4527.
(6Z,9Z,12Z,15Z,18Z,21Z)-Tetracosahexaenoyl-CoA => (2E,6Z,9Z,12Z,15Z,18Z,21Z)-Tetracosaheptaenoyl-CoA. (6Z,9Z,12Z,15Z,18Z,21Z)-Tetracosahexaenoyl-CoA + Oxygen <=> (2E,6Z,9Z,12Z,15Z,18Z,21Z)-Tetracosaheptaenoyl-CoA + Hydrogen peroxide (R07934, EC 1.3.3.6). Catalysed by acyl-CoA oxidase: Gobs_0304.
(6Z,9Z,12Z,15Z,18Z)-Tetracosapentaenoyl-CoA => (2E,6Z,9Z,12Z,15Z,18Z)-Tetracosahexaenoyl-CoA. (6Z,9Z,12Z,15Z,18Z)-Tetracosapentaenoyl-CoA + Oxygen <=> (2E,6Z,9Z,12Z,15Z,18Z)-Tetracosahexaenoyl-CoA + Hydrogen peroxide (R07950, EC 1.3.3.6). Catalysed by acyl-CoA oxidase: Gobs_0304.
N-Acetyl-L-citrulline <=> L-Citrulline. N-Acetyl-L-citrulline + H2O <=> Acetate + L-Citrulline (R09107, EC 3.5.1.16). Catalysed by acetylornithine deacetylase: Gobs_0792.
Anthraniloyl-CoA <=> 2-Methylquinolin-4-ol. Anthraniloyl-CoA + 2 Malonyl-CoA <=> 2-Methylquinolin-4-ol + 3 CO2 + 3 CoA (R12049, EC 2.3.1.-). Catalysed by acyl carrier protein: Gobs_3512.
Indoleglycerol phosphate <=> Indole. Indoleglycerol phosphate <=> Indole + D-Glyceraldehyde 3-phosphate (R02340, EC 4.2.1.20). Catalysed by tryptophan synthase alpha chain: Gobs_3215; tryptophan synthase beta chain: Gobs_3216; tryptophan synthase beta chain: Gobs_1707.
Acetate <=> Acetyl-CoA. ATP + Acetate + CoA <=> AMP + Diphosphate + Acetyl-CoA (R00235, EC 6.2.1.1). Catalysed by acetyl-CoA synthetase: Gobs_0526, Gobs_2378.
5,10-Methylenetetrahydrofolate <=> 5-Methyltetrahydrofolate. 5-Methyltetrahydrofolate + NAD+ <=> 5,10-Methylenetetrahydrofolate + NADH + H+ (R07168, EC 1.5.1.54). Catalysed by methylenetetrahydrofolate reductase (NADH): Gobs_2887, Gobs_3307.
2-Oxo-3-hydroxy-4-phosphobutanoate <=> O-Phospho-4-hydroxy-L-threonine. O-Phospho-4-hydroxy-L-threonine + 2-Oxoglutarate <=> 2-Oxo-3-hydroxy-4-phosphobutanoate + L-Glutamate (R05085, EC 2.6.1.52). Catalysed by phosphoserine aminotransferase: Gobs_0829.
Pyridoxine phosphate <=> Pyridoxal phosphate. Pyridoxine phosphate + Oxygen <=> Hydrogen peroxide + Pyridoxal phosphate (R00278, EC 1.4.3.5). Catalysed by pyridoxamine 5'-phosphate oxidase: Gobs_0831.
O-Phospho-L-serine <=> N-[(2S)-2-Amino-2-carboxyethyl]-L-glutamate. O-Phospho-L-serine + L-Glutamate <=> N-[(2S)-2-Amino-2-carboxyethyl]-L-glutamate + Orthophosphate (R11705, EC 2.5.1.140). Catalysed by N-(2-amino-2-carboxyethyl)-L-glutamate synthase: Gobs_3071.
Thiamin monophosphate <=> Thiamine. Thiamin monophosphate + H2O <=> Thiamine + Orthophosphate (R02135, EC 3.1.3.100). Catalysed by ribosome biogenesis GTPase / thiamine phosphate phosphatase: Gobs_4196, Gobs_4775.
L-Tryptophan <=> Tryptamine. L-Tryptophan <=> Tryptamine + CO2 (R00685, EC 4.1.1.105, 4.1.1.28). Catalysed by aromatic-L-amino-acid/L-tryptophan decarboxylase: Gobs_3209.
2-trans,6-trans-Farnesal <=> Farnesoic acid. 2-trans,6-trans-Farnesal + NAD+ + H2O <=> Farnesoic acid + NADH + H+ (R08146, EC 1.2.1.3). Catalysed by aldehyde dehydrogenase (NAD+): Gobs_4391.
Uracil <=> 5,6-Dihydrouracil. 5,6-Dihydrouracil + NAD+ <=> Uracil + NADH + H+ (R00977, EC 1.3.1.1). Catalysed by dihydropyrimidine dehydrogenase (NAD+) subunit PreA: Gobs_3131.
Thymine <=> (R)-5,6-Dihydrothymine. (R)-5,6-Dihydrothymine + NAD+ <=> Thymine + NADH + H+ (R11026, EC 1.3.1.1). Catalysed by dihydropyrimidine dehydrogenase (NAD+) subunit PreA: Gobs_3131.
Carbamoyl phosphate <=> N-Carbamoyl-L-aspartate. Carbamoyl phosphate + L-Aspartate <=> Orthophosphate + N-Carbamoyl-L-aspartate (R01397, EC 2.1.3.2). Catalysed by aspartate carbamoyltransferase catalytic subunit: Gobs_3136.
N-Carbamoyl-L-aspartate <=> (S)-Dihydroorotate. (S)-Dihydroorotate + H2O <=> N-Carbamoyl-L-aspartate (R01993, EC 3.5.2.3). Catalysed by dihydroorotase: Gobs_3135.
Orotate + 5-Phospho-alpha-D-ribose 1-diphosphate <=> Orotidine 5'-phosphate. Orotidine 5'-phosphate + Diphosphate <=> Orotate + 5-Phospho-alpha-D-ribose 1-diphosphate (R01870, EC 2.4.2.10). Catalysed by orotate phosphoribosyltransferase: Gobs_4786.
Orotidine 5'-phosphate <=> UMP. Orotidine 5'-phosphate <=> UMP + CO2 (R00965, EC 4.1.1.23). Catalysed by orotidine-5'-phosphate decarboxylase: Gobs_3130.
(S)-Malate <=> Glyoxylate. (S)-Malate + CoA <=> Acetyl-CoA + H2O + Glyoxylate (R00472, EC 2.3.3.9). Catalysed by malate synthase: Gobs_4798.
Maleic acid <=> Fumarate (R01087, EC 5.2.1.1). Catalysed by maleate isomerase: Gobs_1250.
L-Threonine <=> 2-Oxobutanoate. L-Threonine <=> 2-Oxobutanoate + Ammonia (R00996, EC 4.3.1.19). Catalysed by threonine dehydratase: Gobs_0935.
L-Cystathionine <=> L-Cysteine. L-Cystathionine + H2O <=> L-Cysteine + Ammonia + 2-Oxobutanoate (R01001, EC 4.4.1.1). Catalysed by cystathionine gamma-lyase: Gobs_4046.
UDP-N-acetyl-alpha-D-glucosamine <=> N-Acetyl-D-mannosamine. UDP-N-acetyl-alpha-D-glucosamine + H2O <=> N-Acetyl-D-mannosamine + UDP (R00414, EC 3.2.1.183). Catalysed by UDP-N-acetylglucosamine 2-epimerase (hydrolysing): Gobs_4333.
L-Tyrosine <=> Tyramine. L-Tyrosine <=> Tyramine + CO2 (R00736, EC 4.1.1.28). Catalysed by aromatic-L-amino-acid/L-tryptophan decarboxylase: Gobs_3209.
Very-long-chain acyl-CoA <=> Very-long-chain alpha-carboxyacyl-CoA. ATP + Very-long-chain acyl-CoA + HCO3- <=> ADP + Orthophosphate + Very-long-chain alpha-carboxyacyl-CoA (R13256, EC 6.4.1.-). Catalysed by acetyl-CoA/propionyl-CoA/long-chain acyl-CoA carboxylase, biotin carboxylase, biotin carboxyl carrier protein: Gobs_4188, Gobs_4367; propionyl-CoA/long-chain acyl-CoA carboxylase carboxyl transferase subunit: Gobs_4364; acyl-CoA carboxylase epsilon subunit: Gobs_4365.
(2R)-3-Sulfolactate <=> 3-Sulfopyruvate. (2R)-3-Sulfolactate + NAD+ <=> 3-Sulfopyruvate + NADH + H+ (R07136, EC 1.1.1.37). Catalysed by malate dehydrogenase: Gobs_4414.
Propanoyl-CoA <=> Propenoyl-CoA. Propanoyl-CoA + Oxygen <=> Propenoyl-CoA + Hydrogen peroxide (R12356, EC 1.3.3.6). Catalysed by acyl-CoA oxidase: Gobs_0304.
3-Oxopropanoate <=> Acetyl-CoA. 3-Oxopropanoate + CoA + NAD+ <=> Acetyl-CoA + CO2 + NADH + H+ (R00705, EC 1.2.1.18, 1.2.1.27). Catalysed by malonate-semialdehyde dehydrogenase (acetylating) / methylmalonate-semialdehyde dehydrogenase: Gobs_2749.
3-Oxopropanoate <=> Acetyl-CoA. 3-Oxopropanoate + CoA + NADP+ <=> Acetyl-CoA + CO2 + NADPH + H+ (R00706, EC 1.2.1.18). Catalysed by malonate-semialdehyde dehydrogenase (acetylating) / methylmalonate-semialdehyde dehydrogenase: Gobs_2749.
O-Phospho-L-homoserine <=> L-Threonine. O-Phospho-L-homoserine + H2O <=> L-Threonine + Orthophosphate (R01466, EC 4.2.3.1). Catalysed by threonine synthase: Gobs_0781, Gobs_3076, Gobs_4152.
L-Ribulose 5-phosphate <=> D-Xylulose 5-phosphate (R05850, EC 5.1.3.4). Catalysed by L-ribulose-5-phosphate 4-epimerase: Gobs_0243.
Acetoacetate <=> (R)-3-Hydroxybutanoate. (R)-3-Hydroxybutanoate + NAD+ <=> Acetoacetate + NADH + H+ (R01361, EC 1.1.1.30). Catalysed by 3-hydroxybutyrate dehydrogenase: Gobs_4841.
3-Aminopropanal <=> beta-Alanine. 3-Aminopropanal + NAD+ + H2O <=> beta-Alanine + NADH + H+ (R00904, EC 1.2.1.3). Catalysed by aldehyde dehydrogenase (NAD+): Gobs_4391.
D-Glucose 1-phosphate <=> CDP-glucose. CTP + D-Glucose 1-phosphate <=> Diphosphate + CDP-glucose (R00956, EC 2.7.7.33). Catalysed by glucose-1-phosphate cytidylyltransferase: Gobs_0369.
UDP-2-acetamido-3-amino-2,3-dideoxy-alpha-D-glucuronate <=> UDP-2,3-diacetamido-2,3-dideoxy-alpha-D-glucuronate. Acetyl-CoA + UDP-2-acetamido-3-amino-2,3-dideoxy-alpha-D-glucuronate <=> CoA + UDP-2,3-diacetamido-2,3-dideoxy-alpha-D-glucuronate (R10100, EC 2.3.1.201). Catalysed by UDP-2-acetamido-3-amino-2,3-dideoxy-glucuronate N-acetyltransferase: Gobs_4289.
1D-myo-Inositol 3-phosphate <=> myo-Inositol. 1D-myo-Inositol 3-phosphate + H2O <=> myo-Inositol + Orthophosphate (R01187, EC 3.1.3.25). Catalysed by myo-inositol-1(or 4)-monophosphatase: Gobs_1866.
Agmatine <=> Putrescine. Agmatine + H2O <=> Putrescine + Urea (R01157, EC 3.5.3.11). Catalysed by agmatinase: Gobs_1743.
N4-Acetylaminobutanal <=> 4-Acetamidobutanoate. N4-Acetylaminobutanal + NAD+ + H2O <=> 4-Acetamidobutanoate + NADH + H+ (R05050, EC 1.2.1.3). Catalysed by aldehyde dehydrogenase (NAD+): Gobs_4391.
5-Hydroxy-L-tryptophan <=> Serotonin. 5-Hydroxy-L-tryptophan <=> Serotonin + CO2 (R02701, EC 4.1.1.28). Catalysed by aromatic-L-amino-acid/L-tryptophan decarboxylase: Gobs_3209.
3,4-Dihydroxy-L-phenylalanine <=> Dopamine. 3,4-Dihydroxy-L-phenylalanine <=> Dopamine + CO2 (R02080, EC 4.1.1.28). Catalysed by aromatic-L-amino-acid/L-tryptophan decarboxylase: Gobs_3209.
1-Acyl-sn-glycerol 3-phosphate <=> Phosphatidate. Phosphatidate + CoA <=> 1-Acyl-sn-glycerol 3-phosphate + Acyl-CoA (R02241, EC 2.3.1.51). Catalysed by 1-acyl-sn-glycerol-3-phosphate acyltransferase: Gobs_0559, Gobs_3324.
1,2-Diacyl-sn-glycerol <=> Triacylglycerol. Triacylglycerol + CoA <=> 1,2-Diacyl-sn-glycerol + Acyl-CoA (R02251, EC 2.3.1.20). Catalysed by wax synthase / diacylglycerol O-acyltransferase: Gobs_3467, Gobs_4270.
2,5-Dioxopentanoate <=> 2-Oxoglutarate. 2,5-Dioxopentanoate + NADP+ + H2O <=> 2-Oxoglutarate + NADPH + H+ (R00264, EC 1.2.1.3). Catalysed by aldehyde dehydrogenase (NAD+): Gobs_4391.
Sedoheptulose 7-phosphate <=> D-glycero-alpha-D-manno-Heptose 7-phosphate (R09769, EC 5.3.1.28). Catalysed by D-sedoheptulose 7-phosphate isomerase: Gobs_0460.
Prephenate <=> 3-(4-Hydroxyphenyl)pyruvate. Prephenate + NAD+ <=> 3-(4-Hydroxyphenyl)pyruvate + CO2 + NADH + H+ (R01728, EC 1.3.1.12). Catalysed by prephenate dehydrogenase: Gobs_0466.
1-Acylglycerol <=> Glycerol. 1-Acylglycerol + H2O <=> Glycerol + Fatty acid (R01351, EC 3.1.1.23). Catalysed by acylglycerol lipase: Gobs_2367.
Benzaldehyde <=> Benzoate. Benzaldehyde + NAD+ + H2O <=> Benzoate + NADH + H+ (R01419, EC 1.2.1.28). Catalysed by benzaldehyde dehydrogenase (NAD): Gobs_2192.
L-Arogenate <=> L-Phenylalanine. L-Arogenate <=> L-Phenylalanine + H2O + CO2 (R00691, EC 4.2.1.51). Catalysed by prephenate dehydratase: Gobs_0268.
L-Glutamate 5-semialdehyde <=> L-Glutamate. L-Glutamate 5-semialdehyde + NADP+ + H2O <=> L-Glutamate + NADPH + H+ (R13148, EC 1.2.1.88). Catalysed by 1-pyrroline-5-carboxylate dehydrogenase: Gobs_1425.
UDP-N-acetyl-alpha-D-glucosamine <=> UDP-N-acetyl-D-mannosamine (R00420, EC 5.1.3.14). Catalysed by UDP-N-acetylglucosamine 2-epimerase (non-hydrolysing): Gobs_4701.
UDP-alpha-D-galactose <=> UDP-alpha-D-galactofuranose (R00505, EC 5.4.99.9). Catalysed by UDP-galactopyranose mutase: Gobs_4319.
Hexadecanoic acid <=> Palmitoyl-CoA. ATP + Hexadecanoic acid + CoA <=> AMP + Palmitoyl-CoA + Diphosphate (R01280, EC 6.2.1.3). Catalysed by long-chain-fatty-acid---CoA ligase: Gobs_1821, Gobs_3330, Gobs_4160, Gobs_4583.
Ubiquinone + NADH + H+ => Ubiquinol + NAD+. Ubiquinone + NADH + H+ + 4 H+ <=> Ubiquinol + NAD+ + 4 H+ (R11945, EC 7.1.1.2). Catalysed by NADH-quinone oxidoreductase subunit A: Gobs_4558; NADH-quinone oxidoreductase subunit B: Gobs_4557; NADH-quinone oxidoreductase subunit C: Gobs_4556; NADH-quinone oxidoreductase subunit D: Gobs_4555; NADH-quinone oxidoreductase subunit E: Gobs_4554; NADH-quinone oxidoreductase subunit F: Gobs_4553; NADH-quinone oxidoreductase subunit G: Gobs_4552; NADH-quinone oxidoreductase subunit H: Gobs_1698, Gobs_4551; NADH-quinone oxidoreductase subunit I: Gobs_4550; NADH-quinone oxidoreductase subunit J: Gobs_1699, Gobs_4549; NADH-quinone oxidoreductase subunit K: Gobs_4548; NADH-quinone oxidoreductase subunit L: Gobs_1701, Gobs_4547; NADH-quinone oxidoreductase subunit M: Gobs_1702, Gobs_4546; NADH-quinone oxidoreductase subunit N: Gobs_1703, Gobs_4545; NAD(P)H-quinone oxidoreductase subunit 4L: Gobs_1700.
D-Ribose 5-phosphate <=> 5-Phospho-alpha-D-ribose 1-diphosphate. ATP + D-Ribose 5-phosphate <=> AMP + 5-Phospho-alpha-D-ribose 1-diphosphate (R01049, EC 2.7.6.1). Catalysed by ribose-phosphate pyrophosphokinase: Gobs_0911.
D-Ribose 5-phosphate + D-Glyceraldehyde 3-phosphate + L-Glutamine <=> Pyridoxal phosphate. D-Ribose 5-phosphate + D-Glyceraldehyde 3-phosphate + L-Glutamine <=> Pyridoxal phosphate + L-Glutamate + 3 H2O + Orthophosphate (R10089, EC 4.3.3.6). Catalysed by pyridoxal 5'-phosphate synthase pdxS subunit: Gobs_3182; pyridoxal 5'-phosphate synthase pdxT subunit: Gobs_3180.
2-Oxoadipate <=> Glutaryl-CoA. 2-Oxoadipate + CoA + NAD+ <=> Glutaryl-CoA + CO2 + NADH + H+ (R01933, EC 1.2.1.-). Catalysed by dihydrolipoyl dehydrogenase: Gobs_2965, Gobs_3360.
Malonyl-[acyl-carrier protein] + Hexadecanoyl-[acp] <=> 3-Oxostearoyl-[acp]. Hexadecanoyl-[acp] + Malonyl-[acyl-carrier protein] <=> 3-Oxostearoyl-[acp] + Acyl-carrier protein + CO2 (R07762, EC 2.3.1.179). Catalysed by 3-oxoacyl-[acyl-carrier-protein] synthase II: Gobs_3513.
3-Oxostearoyl-[acp] <=> (3R)-3-Hydroxyoctadecanoyl-[acyl-carrier protein]. 3-Oxostearoyl-[acp] + NADPH + H+ <=> (3R)-3-Hydroxyoctadecanoyl-[acyl-carrier protein] + NADP+ (R07763, EC 1.1.1.100). Catalysed by 3-oxoacyl-[acyl-carrier protein] reductase: Gobs_0307, Gobs_0738, Gobs_2079, Gobs_2139, Gobs_3235, Gobs_3777, Gobs_3826.
Retinol <=> Retinal. Retinol + NAD+ <=> Retinal + NADH + H+ (R02124, EC 1.1.1.1). Catalysed by alcohol dehydrogenase, propanol-preferring: Gobs_3710, Gobs_4903.
CoA <=> Acyl-carrier protein. CoA + Apo-[acyl-carrier protein] <=> Adenosine 3',5'-bisphosphate + Acyl-carrier protein (R01625, EC 2.7.8.7, 2.7.8.-). Catalysed by holo-[acyl-carrier protein] synthase: Gobs_4464; 4'-phosphopantetheinyl transferase: Gobs_0444, Gobs_0917, Gobs_3078.
Acetoacetyl-CoA <=> Acetoacetate. Succinyl-CoA + Acetoacetate <=> Succinate + Acetoacetyl-CoA (R00410, EC 2.8.3.5). Catalysed by 3-oxoacid CoA-transferase subunit A: Gobs_4337; 3-oxoacid CoA-transferase subunit B: Gobs_4338.
Acetoacetyl-CoA <=> Acetoacetate. ATP + Acetoacetate + CoA <=> AMP + Diphosphate + Acetoacetyl-CoA (R01357, EC 6.2.1.16). Catalysed by acetoacetyl-CoA synthetase: Gobs_0443, Gobs_0916, Gobs_4892.

This pathway is Metabolic pathways - Geodermatophilus obscurus.
KEGG pathway gob01100
